One subsystem of Path2Models BMID000000142700, a genome-scale metabolic model of Clostridium stercorarium subsp. stercorarium (strain ATCC 35414 / DSM 8532 / NCIMB 11754): 4 reactions and 5 genes.
The model assigns no subsystems; reactions are grouped by the KEGG pathway of their KEGG reaction, so a group may be only a fragment of its pathway. Arrows are two-way because the pipeline did not curate directions.

reaction | equation | compartment | EC | gene rule | PMID
glycerone-phosphate phosphate-lyase (methylglyoxal-forming) | methylglyoxal + phosphate <=> glycerone phosphate | intracellular | 4.2.3.3 | Clst_0074 or Clst_0320 | -
ATP:propanoate phosphotransferase | ATP + propionate <=> propanoyl phosphate + ADP | intracellular | 2.7.2.1, 2.7.2.15 | Clst_1243 | -
propanoyl-CoA:phosphate propanoyltransferase | CoA + propanoyl phosphate <=> propionyl-CoA(4-) + phosphate | intracellular | 2.3.1.8, 2.3.1.n10 | Clst_1242 | -
2-Hydroxybutyrate:NAD+ oxidoreductase | H(+) + NADH(2-) + 2-oxobutanoate <=> 2-hydroxybutyrate + NAD(+) | intracellular | 1.1.1.27 | Clst_2023 | -

Subsystem: Propanoate metabolism